Lipopolysaccharide biosynthesis in Desulfovibrio piger
Subsystem of 901.0 (lanl/friendlyNets), a genome-scale metabolic model of Desulfovibrio piger. It holds 19 reactions and 3 genes.
The model file names no subsystems; reactions are grouped by the subsystem or pathway that their identifiers have in BiGG, VMH, KEGG or MetaCyc, so a group may be only a fragment of its pathway.

1. D-glycero-beta-D-manno-heptose-7-phosphate aldose-ketose-isomerase, EC 5.3.1.28
   Sedoheptulose7-phosphate <=> D-Glycero-D-manno-heptose7-phosphate  (cytosol)
   Genes: SFV72543.1

2. ATP:D-glycero-beta-D-manno-heptose 7-phosphate 1-phosphotransferase, EC 2.7.1.167
   ATP + D-Glycero-D-manno-heptose7-phosphate => D-Glycero-D-manno-heptose1-7-bisphosphate + ADP + H+  (cytosol)

3. D-glycero-beta-D-manno-heptose 1,7-bisphosphate 7-phosphohydrolase, EC 3.1.3.82
   H2O + D-Glycero-D-manno-heptose1-7-bisphosphate => D-Glycero-D-manno-heptose1-phosphate + Phosphate  (cytosol)

4. ATP:D-glycero-beta-D-manno-heptose 1-phosphate adenylyltransferase, EC 2.7.7.70
   ATP + D-Glycero-D-manno-heptose1-phosphate => ADP-D-glycero-D-manno-heptose + PPi  (cytosol)

5. ADP-D-glycero-D-manno-heptose 6-epimerase, EC 5.1.3.20
   ADP-D-glycero-D-manno-heptose => ADP-L-glycero-D-manno-heptose  (cytosol)

6. (R)-3-Hydroxytetradecanoly-[acyl-carrier-protein]:UDP-N-acetyl-glucosamine 3-O-(3-hydroxytetradecanoyl)transferase, EC 2.3.1.129
   UDP-N-acetylglucosamine + H+ + HMA => UDP-3-O-(beta-hydroxymyristoyl)-N-acetylglucosamine + ACP  (cytosol)
   Genes: SFV72934.1

7. UDP-3-O-[(3R)-3-hydroxymyristoyl]-N-acetylglucosamine amidohydrolase, EC 3.5.1.108
   H2O + UDP-3-O-(beta-hydroxymyristoyl)-N-acetylglucosamine => Acetate + UDP-3-O-(beta-hydroxymyristoyl)-D-glucosamine  (cytosol)

8. (3R)-3-hydroxymyristoyl-[acyl-carrier protein]:UDP-3-O-[(3R)-3-hydroxymyristoyl]-alpha-D-glucosamine N-acetyltransferase, EC 2.3.1.191
   UDP-3-O-(beta-hydroxymyristoyl)-D-glucosamine + HMA => UDP-2,3-bis(3-hydroxytetradecanoyl)glucosamine + ACP  (cytosol)

9. UDP-2,3-bis(3-hydroxytetradecanoyl)glucosamine:2,3-bis-(3-hydroxytetradecanoyl)-alpha-D-glucosaminyl-1-phosphate 2,3-bis(3-hydroxytetradecanoyl)-glucosaminyltransferase, EC 2.4.1.182
   UDP-2,3-bis(3-hydroxytetradecanoyl)glucosamine + Lipid X => UDP + Lipid A disaccharide  (cytosol)

10. ATP:2,3,2',3'-tetrakis(3-hydroxytetradecanoyl)-D-glucosaminyl-beta-D-1,6-glucosaminyl-alpha-phosphate 4-O'-phosphotransferase, EC 2.7.1.130
   Lipid A disaccharide + ATP => Lipid IV(A) + ADP + H+  (cytosol)

11. CMP-3-deoxy-D-manno-oct-2-ulosonate:lipid IVA 3-deoxy-D-manno-oct-2-ulosonate transferase, EC 2.4.99.12
   CMP-KDO + Lipid IV(A) => CMP + H+ + KDO-lipid IV(A)  (cytosol)

12. CMP-3-deoxy-D-manno-oct-2-ulosonate:(KDO)-lipid IVA 3-deoxy-D-manno-oct-2-ulosonate transferase, EC 2.4.99.13
   KDO-lipid IV(A) + CMP-KDO => CMP + H+ + kdo2-lipid iva  (cytosol)

13. Endotoxin Synthesis (lauroyl transferase), EC 2.3.1.-, 2.3.1.241
   kdo2-lipid iva + Dodecanoyl-ACP => Lauroyl-KDO2-lipid IV(A) + ACP  (cytosol)

14. Endotoxin Synthesis (myristoyl transferase), EC 2.3.1.-
   Lauroyl-KDO2-lipid IV(A) + Myristoyl-ACP => kdo2-lipid a + ACP  (cytosol)

15. UDP-2,3-bis[(3R)-3-hydroxymyristoyl]-alpha-D-glucosamine 2,3-bis[(3R)-3-hydroxymyristoyl]-beta-D-glucosaminyl 1-phosphate phosphohydrolase, EC 3.6.1.54
   H2O + UDP-2,3-bis(3-hydroxytetradecanoyl)glucosamine => 2 H+ + UMP + Lipid X  (cytosol)

16. D-glycero-alpha-D-manno-heptose 7-phosphate aldose-ketose-isomerase, EC 5.3.1.28
   Sedoheptulose7-phosphate <=> (5R)-5-[(1R)-1-hydroxy-2-(phosphonatooxy)ethyl]-alpha-D-lyxopyranose  (cytosol)
   Genes: SFV72543.1

17. phosphoenolpyruvate:D-arabinose-5-phosphate C-(1-carboxyvinyl)transferase (phosphate-hydrolysing, 2-carboxy-2-oxoethyl-forming), EC 2.5.1.55, 4.1.2.16
   H2O + Phosphoenolpyruvate + D-Arabinose5-phosphate => 3-Deoxy-D-manno-octulosonate8-phosphate + Phosphate  (cytosol)

18. 3-Deoxy-D-manno-octulosonate-8-phosphate 8-phosphohydrolase, EC 3.1.3.45
   H2O + 3-Deoxy-D-manno-octulosonate8-phosphate => Phosphate + KDO  (cytosol)

19. CTP:3-deoxy-D-manno-octulosonate cytidylyltransferase, EC 2.7.7.38
   KDO + CTP => CMP-KDO + PPi + H+  (cytosol)
   Genes: SFV73341.1